Tyrosine metabolism in an organism or community that the file does not name
Subsystem of GCF_001421785 (apachecolab/GEM-Generation-Pipeline), a genome-scale metabolic model of an organism or community that the file does not name. It holds 4 reactions and 5 genes.
The model file names no subsystems; reactions are grouped by the subsystem or pathway that their identifiers have in BiGG, VMH, KEGG or MetaCyc, so a group may be only a fragment of its pathway.

reaction | equation | compartment | EC | gene rule | PMID
4 Hydroxyphenylpyruvateoxygen oxidoreductase | 3-(4-Hydroxyphenyl)pyruvate + O2 -> CO2 + Homogentisate | cytosol | 1.13.11.27 | WP_056424109.1 | -
Homogentisateoxygen 1 2 oxidoreductase  decyclizing | Homogentisate + O2 -> 4 Maleylacetoacetate + H+ | cytosol | 1.13.11.5 | WP_056424107.1 | -
Maleylacetoacetate isomerase | 4 Maleylacetoacetate -> 4 Fumarylacetoacetate | cytosol | 5.2.1.2 | WP_056426882.1 or WP_056426959.1 or WP_056428785.1 | -
Fumarylacetoacetase | 4 Fumarylacetoacetate + H2O -> Acetoacetate + Fumarate + H+ | cytosol | 3.7.1.2 | - | -